Dipeptidases in Saccharomyces cerevisiae S288C
Subsystem of Model Exported from COBRA Toolbox (hongzhonglu/yeast_GEM_multi_omics_analysis), a genome-scale metabolic model of Saccharomyces cerevisiae S288C. It holds 12 reactions and 3 genes.

1. Methionine aminopeptidase 2 (MAP 2) (MetAP 2) (EC 3.4.11.18) (Peptidase M) (r_4156)
   H2O + Met-Ala <-> L-methionine + L-alanine  (cytoplasm)
   Genes: MAP2 or MAP1
   Note: added after new annotation (PR #142)

2. Vacuolar aminopeptidase 1 (EC 3.4.11.22) (Aminopeptidase yscI) (Leucine aminopeptidase IV) (LAPIV) (Lysosomal aminopeptidase III) (Polypeptidase) (Vacuolar aminopeptidase I) (r_4203)
   H2O + Ala-Gly <-> L-alanine + L-glycine  (cytoplasm)
   Genes: APE1
   Note: added after new annotation (PR #142)

3. Vacuolar aminopeptidase 1 (EC 3.4.11.22) (Aminopeptidase yscI) (Leucine aminopeptidase IV) (LAPIV) (Lysosomal aminopeptidase III) (Polypeptidase) (Vacuolar aminopeptidase I) (r_4204)
   H2O + Ala-Leu <-> L-leucine + L-alanine  (cytoplasm)
   Genes: APE1
   Note: added after new annotation (PR #142)

4. dipeptidase (r_4362)
   H2O + Gly-Met -> L-methionine + L-glycine  (cytoplasm)

5. dipeptidase (r_4386)
   H2O + Ala-Asp -> L-aspartate + L-alanine  (cytoplasm)

6. L-alanyl-gamma-L-glutamate peptidase (r_4409)
   H2O + Ala-Glu -> L-glutamate + L-alanine  (cytoplasm)

7. cytosol nonspecific dipeptidase (r_4414)
   H2O + Ala-Gln -> L-glutamine + L-alanine  (cytoplasm)

8. Cytosol non-specific dipeptidase (r_4415)
   H2O + Ala-His -> L-histidine + L-alanine  (cytoplasm)

9. Cytosol non-specific dipeptidase (r_4416)
   H2O + Ala-Thr -> L-alanine + L-threonine  (cytoplasm)

10. Cytosol non-specific dipeptidase (r_4417)
   H2O + Gly-Asn -> L-asparagine + L-glycine  (cytoplasm)

11. Cytosol non-specific dipeptidase (r_4418)
   H2O + Gly-Gln -> L-glutamine + L-glycine  (cytoplasm)

12. cytosol nonspecific dipeptidase (r_4439)
   H2O + Gly-Glu -> L-glutamate + L-glycine  (cytoplasm)

Genes: MAP2, MAP1, APE1